One subsystem of The Consensus Genome-Scale Metabolic Model of Yeast (hongzhonglu/digital_cell_course), a genome-scale metabolic model of Saccharomyces cerevisiae S288C: 5 reactions and 1 gene.

- D-arabinono-1,4-lactone + oxygen => dehydro-D-arabinono-1,4-lactone + H+ + hydrogen peroxide in the cytoplasm. D-arabinono-1,4-lactone oxidase (EC 1.1.3.37), encoded by ALO1. PMID 10508108. KEGG R02715; MetaNetX MNXR107687. model.S(601,283) curated (PR #222) | rxnDirection curated (PR #227)
- H2O + methyl alpha-D-glucopyranoside <=> D-glucose + methanol in the cytoplasm. beta-glucosidase (methyl-alpha-D-glucoside) (EC 3.2.1.21), no gene assigned. MetaNetX MNXR142673. added after the Biolog update (PR #149); seed:rxn09978;methyl alpha-D-glucopyranoside_C Source | MetaNetX ID curated (PR #220)
- D-arabinose + H+ + NADPH => NADP(+) + D-arabinitol in the cytoplasm. arabinose reductase (D-arabinose), no gene assigned. added after the Biolog update (PR #149); D-arabinose_C Source
- acetate + H+ + Hydroquinone => H2O + 4-hydroxyphenyl acetate in the cytoplasm. Carboxylic ester hydrolases (EC 3.1.1.-, 3.1.1.2), no gene assigned. KEGG R06893; MetaNetX MNXR110621. metabolites observed in metabolomics data (PR #156)
- H+ + 3-oxopropanoate => acetaldehyde + CO2 in the cytoplasm. 3-oxopropanoate carboxy-lyase (EC 4.1.1.-, 4.2.1.155), no gene assigned. KEGG R06973; MetaNetX MNXR110693. metabolites observed in metabolomics data (PR #156)

Subsystem: Alternate carbon metabolism